Valine, leucine, and isoleucine metabolism in Limosilactobacillus pontis
Subsystem of Lactobacillus pontis UMB0683 21837 8 53 1 (ModelSEED/AGORA2_models), a genome-scale metabolic model of Limosilactobacillus pontis. It holds 5 reactions and 3 genes.
The model file names no subsystems; reactions are grouped by the subsystem or pathway that their identifiers have in BiGG, VMH, KEGG or MetaCyc, so a group may be only a fragment of its pathway.

reaction | equation | compartment | EC | gene rule | PMID
dihydroxy-acid dehydratase (2,3-dihydroxy-3-methylbutanoate) | (R)-2,3-Dihydroxy-3-methylbutanoate => 3-methyl-2-oxobutanoate + H2O | cytoplasm | 4.2.1.9 | CK797_RS06355 | -
Dihydroxy-acid dehydratase (2,3-dihydroxy-3-methylpentanoate) | (R)-2,3-Dihydroxy-3-methylpentanoate => 3-methyl-2-oxopentanoate + H2O | cytoplasm | 4.2.1.9 | CK797_RS06355 | -
Isoleucine Transaminase | 2-Oxoglutarate + L-isoleucine <=> 3-methyl-2-oxopentanoate + L-glutamate | cytoplasm | 2.6.1.42 | - | -
Leucine Transaminase | 2-Oxoglutarate + L-leucine <=> 4-methyl-2-oxopentanoate + L-glutamate | cytoplasm | 2.6.1.42, 2.6.1.6, 2.6.1.67 | - | -
Lipoamide synthase | S-Acetyldihydrolipoamide + Thiamine diphosphate => Hydroxy ethyl Thiamin diphosphate + lipoamide | cytoplasm | 1.2.4.1 | CK797_RS07945 and CK797_RS07940 | -